One subsystem of P. pastoris model iMT1026 v3 (edkerk/pcSecYeastSpecies), a genome-scale metabolic model of Komagataella phaffii GS115: 36 reactions and 41 genes.

1. Dihydroneopterin triphosphate pyrophosphatase, EC 3.6.1.-
   H2O + 2-Amino-4-hydroxy-6-(erythro-1,2,3-trihydroxypropyl)dihydropteridine triphosphate → Diphosphate + H+ + Dihydroneopterin monophosphate  (cytoplasm)

2. Ceramide-2' synthase (24C)
   H+ + Oxygen + NADPH + Ceramide-1 (Sphinganine:n-C24:0) → H2O + NADP + Ceramide-2' (Sphinganine:n-C24:0OH)  (cytoplasm)
   Genes: PAS_chr3_0535

3. dCTP deaminase, EC 3.5.4.13
   H2O + H+ + dCTP → Ammonium + dUTP  (cytoplasm)
   Genes: PAS_chr1-1_0163

4. deoxycytidine transport in via proton symport
   H+ [extracellular] + Deoxycytidine [extracellular] → H+ [cytoplasm] + Deoxycytidine [cytoplasm]

5. Fatty acid oxidation
   7 Oxygen + 7 H2O + 7 CoA + 7 NAD+ + NADPH + Hexadecenoyl-CoA → 7 H2O2 + 8 Acetyl-CoA + 6 H+ + 7 NADH + NADP  (peroxisome)
   Genes: PAS_chr1-4_0538 or PAS_chr1-4_0663 or PAS_chr3_0975 or PAS_chr2-2_0267 or PAS_chr2-1_0776

6. malate synthase, EC 2.3.3.9
   H2O + Acetyl-CoA + Glyoxylate → CoA + L-Malate + H+  (peroxisome)
   Genes: PAS_chr4_0191

7. inositol-1,3,4,5-triphosphate 6-kinase, nucleus
   ATP + 1D-myo-Inositol 1,3,4,5-tetrakisphosphate → ADP + H+ + 1D-myo-Inositol 1,3,4,5,6-pentakisphosphate  (nucleus)
   Genes: PAS_chr1-4_0293

8. inositol-1,4,5,6- tetrakisphosphate 3-kinase, nucleus, EC 2.7.1.151
   ATP + 1D-myo-Inositol 1,4,5,6-tetrakisphosphate → ADP + H+ + 1D-myo-Inositol 1,3,4,5,6-pentakisphosphate  (nucleus)
   Genes: PAS_chr1-4_0293

9. yUMP synthetase, EC 4.2.1.70
   alpha-D-Ribose 5-phosphate + Uracil ⇌ H2O + Pseudouridine 5'-phosphate  (cytoplasm)
   Genes: PAS_chr1-4_0212 or PAS_chr1-3_0271 or PAS_chr2-1_0067

10. cysteine synthase, EC 2.5.1.47, 2.5.1.65
   O-Acetyl-L-serine + Hydrogen sulfide → H+ + Acetate + L-Cysteine  (mitochondrion)
   Genes: PAS_chr2-1_0862

11. 3-hydroxyacyl-CoA dehydratase (3-hydroxyisobutyryl-CoA) (mitochondria), EC 4.2.1.17
   H2O + 2-Methylprop-2-enoyl-CoA → (S)-3-Hydroxyisobutyryl-CoA  (mitochondrion)

12. 3-hydroxyacyl-CoA dehydratase (3-hydroxybutanoyl-CoA) (perioxisome), EC 4.2.1.17
   H2O + Crotonoyl-CoA → (S)-3-Hydroxybutanoyl-CoA  (peroxisome)
   Genes: PAS_chr2-1_0776 or PAS_chr4_0338

13. 3-hydroxyacyl-CoA dehydratase (3-hydroxyoctanoyl-CoA), EC 4.2.1.17
   H2O + trans-Oct-2-enoyl-CoA → (S)-Hydroxyoctanoyl-CoA  (peroxisome)
   Genes: PAS_chr2-1_0776 or PAS_chr4_0338

14. xanthine dehydrogenase, EC 1.17.1.4
   H2O + NAD+ + Xanthine → H+ + NADH + Urate  (cytoplasm)
   Genes: PAS_chr2-2_0112

15. Docosanoyl-CoA[x]:oxygen 2-oxidoreductase, EC 1.3.3.6
   Oxygen + Docosanoyl-CoA → H2O2 + trans-Docosa-2-enoyl-CoA  (peroxisome)
   Genes: PAS_chr1-4_0538

16. triacylglycerol acylhydrolase, EC 3.1.1.3
   H2O + 1-Acyl-sn-glycerol 3-phosphate → H+ + Glycerol 3-phosphate + Average fatty acid  (cytoplasm)
   Genes: PAS_chr2-1_0279 or PAS_chr2-1_0794

17. tRNA-uridine uracilmutase, EC 5.4.99.12
   tRNA uridine ⇌ tRNA pseudouridine  (mitochondrion)
   Genes: PAS_chr2-1_0777 or PAS_chr4_0178

18. primary-amine oxidase, EC 1.4.3.21, 1.4.3.22
   H2O + Oxygen + 1,3-Diaminopropane → Ammonium + H2O2 + 3-Aminopropanal  (cytoplasm)
   Genes: PAS_chr2-1_0307 or PAS_chr4_0621 or PAS_chr1-4_0441

19. (S)-2-methylbutanoyl-CoA:acceptor 2,3-oxidoreductase, EC 1.3.99.2
   NAD+ + (S)-2-Methylbutanoyl-CoA → H+ + NADH + 2-Methylbut-2-enoyl-CoA  (mitochondrion)

20. 2-Methylprop-2-enoyl-CoA (2-Methylbut-2-enoyl-CoA), EC 4.2.1.17
   H2O + 2-Methylbut-2-enoyl-CoA → (2S,3S)-3-Hydroxy-2-methylbutanoyl-CoA  (mitochondrion)

21. (R)-2,3-Dihydroxy-3-methylpentanoate mitochondrial transport
   (R)-2,3-Dihydroxy-3-methylpentanoate [mitochondrion] ⇌ (R)-2,3-Dihydroxy-3-methylpentanoate [cytoplasm]

22. acetyl-CoA acyltransferase (hexadecanoyl-CoA), peroxisomal, EC 2.3.1.16
   CoA + 3-Oxooctadecanoyl-CoA → Acetyl-CoA + Palmitoyl-CoA  (peroxisome)
   Genes: PAS_chr2-2_0267 or PAS_chr2-1_0776 or PAS_chr1-3_0016

23. acetaldehyde mitochondrial diffusion
   Acetaldehyde [mitochondrion] ⇌ Acetaldehyde [cytoplasm]

24. acetyl-CoA synthetase, EC 6.2.1.1
   ATP + CoA + Acetate → Diphosphate + AMP + Acetyl-CoA  (cytoplasm)
   Genes: PAS_chr3_0403 or PAS_chr2-1_0767

25. Acetyl-CoA:alcohol O-acetyltransferase, EC 2.3.1.84
   Acetyl-CoA + Ethanol → CoA + ethylacetate  (cytoplasm)

26. malate synthase, EC 2.3.3.9
   H2O + Acetyl-CoA + Glyoxylate → H+ + CoA + L-Malate  (cytoplasm)
   Genes: PAS_chr4_0191 or PAS_chr1-4_0459

27. malate transport, mitochondrial
   Phosphate [mitochondrion] + L-Malate [cytoplasm] → Phosphate [cytoplasm] + L-Malate [mitochondrion]
   Genes: PAS_chr1-1_0402 or PAS_chr4_0877

28. cystathionine g-lyase, EC 4.4.1.1
   H2O + L-Cystathionine → Ammonium + L-Cysteine + 2-Oxobutanoate  (cytoplasm)
   Genes: PAS_chr1-4_0489

29. Cysteinyl-tRNA synthetase, EC 6.1.1.16
   ATP + L-Cysteine + tRNA(Cys) → Diphosphate + AMP + L-Cysteinyl-tRNA(Cys)  (cytoplasm)
   Genes: PAS_chr1-4_0514

30. cystathionine b-lyase, EC 4.4.1.8
   H2O + L-Cystathionine → Ammonium + L-Homocysteine + Pyruvate  (cytoplasm)
   Genes: PAS_chr2-1_0358

31. fatty-acyl-ACP hydrolase, EC 2.3.1.85
   H2O + Palmitoyl-ACP ⇌ H+ + Hexadecanoate + acyl carrier protein  (cytoplasm)
   Genes: PAS_chr1-1_0008 and PAS_chr1-4_0295

32. fatty acyl-CoA peroxisomal transport via ABC system
   H2O [cytoplasm] + ATP [cytoplasm] + Palmitoyl-CoA [cytoplasm] → H+ [cytoplasm] + Phosphate [cytoplasm] + ADP [cytoplasm] + Palmitoyl-CoA [peroxisome]
   Genes: PAS_chr3_0822 or PAS_chr2-2_0272

33. 3-hydroxyacyl-CoA dehydrogenase (3-oxodecanoyl-CoA), peroxisomal, EC 1.1.1.35
   H+ + NADH + 3-Oxodecanoyl-CoA ⇌ NAD+ + (S)-3-Hydroxydecanoyl-CoA  (peroxisome)
   Genes: PAS_chr4_0368 or PAS_chr4_0988 or PAS_chr2-1_0776

34. mannose-1-phosphate guanylyltransferase, EC 2.7.7.13
   H+ + GTP + D-Mannose 1-phosphate → Diphosphate + GDP-D-mannose  (cytoplasm)
   Genes: PAS_chr2-1_0093 or PAS_chr3_0870

35. sirohydrochlorin ferrochetalase, EC 4.99.1.4
   Fe2+ + sirohydrochlorin → 2 H+ + Siroheme  (cytoplasm)
   Genes: PAS_chr1-4_0222

36. shikimate dehydrogenase, EC 1.1.1.25
   H+ + NADPH + 3-Dehydroshikimate → NADP + Shikimate  (cytoplasm)
   Genes: PAS_chr3_0506

Subsystem: Folate Metabolism